Path2Models BMID000000140653: Glycosaminoglycan degradation
Organism: Shigella flexneri 2a str. 301
1 reaction and 1 gene.
The model assigns no subsystems; reactions are grouped by the KEGG pathway of their KEGG reaction, so a group may be only a fragment of its pathway. Arrows are two-way because the pipeline did not curate directions.

reaction | equation | compartment | EC | gene rule | PMID
MNXR17580_i | H2O + MNXM9339 <-> D-glucopyranuronate + MNXM9322 | intracellular | 3.2.1.31 | uidA [SF1640] | -